Glycerophospholipid metabolism in Helicobacter pylori GAM96Ai
Subsystem of AGORA2 Helicobacter pylori GAM96Ai, a genome-scale metabolic model of Helicobacter pylori GAM96Ai, version 2.01. It holds 135 reactions and 30 genes.
Reactions are grouped by the subsystem they have in other AGORA2 strains.

1. S-adenosylhomocysteine nucleosidase, EC 3.2.2.9
   S-Adenosyl-L-homocysteine + H2O → Adenine + S-Ribosyl-L-homocysteine  (cytoplasm)

2. 14-methyl-hexa-decanoyl-ACP[acyl-carrier-protein] transferase, EC 2.3.1.180
   14-methyl-hexa-decanoyl-ACP + CoA ⇌ acyl carrier protein + fa12coa,Anteiso-C17:0 CoA Anteisoheptadecanoyl-CoA  (cytoplasm)
   Genes: WP_001970384.1 or HMPREF1430_RS07515

3. 2-methylbutanoyl-CoA[acyl-carrier-protein] transferase, EC 2.3.1.180
   2-methylbutanoyl-CoA(4-) + acyl carrier protein ⇌ 2-methylbutanoyl-ACP,2-methylbutyryl-ACP + CoA  (cytoplasm)
   Genes: WP_001970384.1 or HMPREF1430_RS07515

4. 12-methyl-tetra-decanoyl-ACP[acyl-carrier-protein] transferase, EC 2.3.1.180
   12-methyl-tetra-decanoyl-ACP + CoA ⇌ acyl carrier protein + fa4coa,Anteiso-C15:0 CoA Anteisopentadecanoyl-CoA  (cytoplasm)
   Genes: HMPREF1430_RS07515 or WP_001970384.1

5. 2-methylpropionyl-CoA[acyl-carrier-protein] transferase, EC 2.3.1.180
   acyl carrier protein + isobutyryl-CoA(4-) ⇌ 2-methylpropionyl-ACP,isobutyryl-ACP + CoA  (cytoplasm)
   Genes: HMPREF1430_RS07515 or WP_001970384.1

6. 14-methyl-pentadecanoyl-ACP[acyl-carrier-protein] transferase, EC 2.3.1.180
   14-methyl-pentadecanoyl-ACP + CoA ⇌ acyl carrier protein + fa6coa,Iso-C16:0 CoA Isohexadecanoyl-CoA  (cytoplasm)
   Genes: WP_001970384.1 or HMPREF1430_RS07515

7. 15-methyl-hexa-decanoyl-ACP[acyl-carrier-protein] transferase, EC 2.3.1.180
   15-methyl-hexa-decanoyl-ACP + CoA ⇌ acyl carrier protein + fa11coa, Iso-C17:0 CoA Isoheptadecanoyl-CoA  (cytoplasm)
   Genes: HMPREF1430_RS07515 or WP_001970384.1

8. 13-methyl-tetra-decanoyl-ACP[acyl-carrier-protein] transferase, EC 2.3.1.180
   13-methyl-tetra-decanoyl-ACP + CoA ⇌ acyl carrier protein + fa3coa,Iso-C15:0 CoA Isopentadecanoyl-CoA  (cytoplasm)
   Genes: HMPREF1430_RS07515 or WP_001970384.1

9. 12-methyl-tridecanoyl-ACP[acyl-carrier-protein] transferase, EC 2.3.1.180
   12-methyl-tridecanoyl-ACP + CoA ⇌ acyl carrier protein + fa1coa,Iso-C14:0 CoA Isotetradecanoyl-CoA  (cytoplasm)
   Genes: HMPREF1430_RS07515 or WP_001970384.1

10. 3-methylbutanoyl-CoA[acyl-carrier-protein] transferase, EC 2.3.1.180
   acyl carrier protein + Isovaleryl-CoA ⇌ 3-methylbutanoyl-ACP,isovaleryl-ACP + CoA  (cytoplasm)
   Genes: WP_001970384.1 or HMPREF1430_RS07515

11. Malonyl CoAacyl carrier protein S malonyltransferase
   acyl carrier protein + Malonyl-CoA → CoA + Malonyl-[acyl-carrier protein]  (cytoplasm)
   Genes: HMPREF1430_RS07515 or WP_001970384.1

12. hexadecanoyl-ACP[acyl-carrier-protein] transferase, EC 2.3.1.180
   CoA + Palmitoyl-ACP (n-C16:0ACP) ⇌ acyl carrier protein + Palmitoyl-CoA (n-C16:0CoA)  (cytoplasm)
   Genes: HMPREF1430_RS07515 or WP_001970384.1

13. stearyl-ACP[acyl-carrier-protein] transferase, EC 2.3.1.180
   CoA + Octadecanoyl-ACP (n-C18:0ACP) ⇌ acyl carrier protein + Stearoyl-CoA (n-C18:0CoA)  (cytoplasm)
   Genes: WP_001970384.1 or HMPREF1430_RS07515

14. tetradecanoyl-ACP[acyl-carrier-protein] transferase, EC 2.3.1.180
   CoA + Myristoyl-ACP (n-C14:0ACP) ⇌ acyl carrier protein + Tetradecanoyl-CoA (n-C14:0CoA)  (cytoplasm)
   Genes: HMPREF1430_RS07515 or WP_001970384.1

15. myristoyl-1-acylglycerol-3-phosphate O-acyltransferase, EC 2.3.1.51
   1-tetradecanoyl-sn-glycerol 3-phosphate + Tetradecanoyl-CoA (n-C14:0CoA) → CoA + 1,2-ditetradecanoyl-sn-glycerol 3-phosphate  (cytoplasm)
   Genes: HMPREF1430_RS01310

16. CDP-diacylglycerol synthetase (n-C14:0), EC 2.7.7.41
   CTP + H+ + 1,2-ditetradecanoyl-sn-glycerol 3-phosphate → CDP-1,2-ditetradecanoylglycerol + Diphosphate  (cytoplasm)
   Genes: HMPREF1430_RS07080 or WP_001924454.1

17. CDP-Diacylglycerol pyrophostatase (n-C14:0), EC 3.6.1.26
   CDP-1,2-ditetradecanoylglycerol + H2O → CMP + 2 H+ + 1,2-ditetradecanoyl-sn-glycerol 3-phosphate  (cytoplasm)
   Genes: HMPREF1430_RS01080

18. Phosphatidylglycerol synthase (n-C14:0), EC 2.7.8.5
   CDP-1,2-ditetradecanoylglycerol + Glycerol 3-phosphate → CMP + H+ + Phosphatidylglycerophosphate (ditetradecanoyl, n-C14:0)  (cytoplasm)
   Genes: HMPREF1430_RS02395 or WP_025451096.1

19. phosphatidylglycerol phosphate phosphatase (n-C14:0), EC 3.1.3.27
   H2O + Phosphatidylglycerophosphate (ditetradecanoyl, n-C14:0) → Phosphatidylglycerol (ditetradecanoyl, n-C14:0) + phosphate  (cytoplasm)
   Genes: WP_001968637.1 or HMPREF1430_RS01415

20. myristoyl-cardiolipin synthase, EC 2.7.8.-
   2 Phosphatidylglycerol (ditetradecanoyl, n-C14:0) ⇌ cardiolipin (tetratetradecanoyl, n-C14:0) + Glycerol  (cytoplasm)
   Genes: HMPREF1430_RS07210

21. palmitoyl-cardiolipin synthase, EC 2.7.8.-
   2 Phosphatidylglycerol (dihexadecanoyl, n-C16:0) ⇌ cardiolipin (tetrahexadecanoyl, n-C16:0) + Glycerol  (cytoplasm)
   Genes: HMPREF1430_RS07210

22. stearoyl-cardiolipin synthase, EC 2.7.8.-
   2 Phosphatidylglycerol (dioctadecanoyl, n-C18:0) ⇌ cardiolipin (tetraoctadecanoyl, n-C18:0) + Glycerol  (cytoplasm)
   Genes: HMPREF1430_RS07210

23. anteisopentadecanoyl-cardiolipin synthase, EC 2.7.8.-
   2 Phosphatidylglycerol (12-methyl-tetradecanoyl, anteiso-C15) ⇌ cardiolipin (12-methyl-tetradecanoyl, anteiso-C15) + Glycerol  (cytoplasm)
   Genes: HMPREF1430_RS07210

24. anteisoheptadecanoyl-cardiolipin synthase, EC 2.7.8.-
   2 Phosphatidylglycerol (14-methyl-hexadecanoyl, anteiso-C17) ⇌ cardiolipin (14-methyl-hexadecanoyl, anteiso-C17) + Glycerol  (cytoplasm)
   Genes: HMPREF1430_RS07210

25. isotetradecanoyl-cardiolipin synthase, EC 2.7.8.-
   2 Phosphatidylglycerol (12-methyltridecanoyl, iso-C14) ⇌ cardiolipin (12-methyl-tridecanoyl, iso-C14) + Glycerol  (cytoplasm)
   Genes: HMPREF1430_RS07210

26. isopentadecanoyl-cardiolipin synthase, EC 2.7.8.-
   2 Phosphatidylglycerol (13-methyltetradecanoyl, iso-C15) ⇌ cardiolipin (13-methyl-tetradecanoyl, iso-C15) + Glycerol  (cytoplasm)
   Genes: HMPREF1430_RS07210

27. isohexadecanoyl-cardiolipin synthase, EC 2.7.8.-
   2 Phosphatidylglycerol (14-methylpentadecanoyl, iso-C16) ⇌ cardiolipin (14-methyl-pentadecanoyl, iso-C16) + Glycerol  (cytoplasm)
   Genes: HMPREF1430_RS07210

28. isoheptadecanoyl-cardiolipin synthase, EC 2.7.8.-
   2 Phosphatidylglycerol (15-methyl-hexadecanoyl, iso-C17) ⇌ cardiolipin (15-methyl-hexadecanoyl, iso-C17) + Glycerol  (cytoplasm)
   Genes: HMPREF1430_RS07210

29. Phosphatidylserine syntase (n-C14:0), EC 2.7.8.8
   CDP-1,2-ditetradecanoylglycerol + L-serine → CMP + H+ + phosphatidylserine (ditetradecanoyl, n-C14:0)  (cytoplasm)
   Genes: HMPREF1430_RS02115 or WP_001941970.1

30. Phosphatidylserine decarboxylase (n-C14:0), EC 4.1.1.65
   H+ + phosphatidylserine (ditetradecanoyl, n-C14:0) → CO2 + phosphatidylethanolamine (ditetradecanoyl, n-C14:0)  (cytoplasm)
   Genes: WP_001968579.1

31. stearoyl-1-acylglycerol-3-phosphate O-acyltransferase, EC 2.3.1.51
   1-octadecanoyl-sn-glycerol 3-phosphate + Stearoyl-CoA (n-C18:0CoA) → CoA + 1,2-dioctadecanoyl-sn-glycerol 3-phosphate  (cytoplasm)
   Genes: HMPREF1430_RS01310

32. CDP-diacylglycerol synthetase (n-C18:0), EC 2.7.7.41
   CTP + H+ + 1,2-dioctadecanoyl-sn-glycerol 3-phosphate → CDP-1,2-dioctadecanoylglycerol + Diphosphate  (cytoplasm)
   Genes: HMPREF1430_RS07080 or WP_001924454.1

33. CDP-Diacylglycerol pyrophostatase (n-C18:0), EC 3.6.1.26
   CDP-1,2-dioctadecanoylglycerol + H2O → CMP + 2 H+ + 1,2-dioctadecanoyl-sn-glycerol 3-phosphate  (cytoplasm)
   Genes: HMPREF1430_RS01080

34. Phosphatidylglycerol synthase (n-C18:0), EC 2.7.8.5
   CDP-1,2-dioctadecanoylglycerol + Glycerol 3-phosphate → CMP + H+ + Phosphatidylglycerophosphate (dioctadecanoyl, n-C18:0)  (cytoplasm)
   Genes: HMPREF1430_RS02395 or WP_025451096.1

35. phosphatidylglycerol phosphate phosphatase (n-C18:0), EC 3.1.3.27
   H2O + Phosphatidylglycerophosphate (dioctadecanoyl, n-C18:0) → Phosphatidylglycerol (dioctadecanoyl, n-C18:0) + phosphate  (cytoplasm)
   Genes: HMPREF1430_RS01415 or WP_001968637.1

36. Phosphatidylserine syntase (n-C18:0), EC 2.7.8.8
   CDP-1,2-dioctadecanoylglycerol + L-serine → CMP + H+ + phosphatidylserine (dioctadecanoyl, n-C18:0)  (cytoplasm)
   Genes: HMPREF1430_RS02115 or WP_001941970.1

37. Phosphatidylserine decarboxylase (n-C18:0), EC 4.1.1.65
   H+ + phosphatidylserine (dioctadecanoyl, n-C18:0) → CO2 + phosphatidylethanolamine (dioctadecanoyl, n-C18:0)  (cytoplasm)
   Genes: WP_001968579.1

38. palmitoyl-1-acylglycerol-3-phosphate O-acyltransferase, EC 2.3.1.51
   1-hexadecanoyl-sn-glycerol 3-phosphate + Palmitoyl-CoA (n-C16:0CoA) → CoA + 1,2-dihexadecanoyl-sn-glycerol 3-phosphate  (cytoplasm)
   Genes: HMPREF1430_RS01310

39. CDP-diacylglycerol synthetase (n-C16:0), EC 2.7.7.41
   CTP + H+ + 1,2-dihexadecanoyl-sn-glycerol 3-phosphate → CDP-1,2-dihexadecanoylglycerol + Diphosphate  (cytoplasm)
   Genes: HMPREF1430_RS07080 or WP_001924454.1

40. CDP-Diacylglycerol pyrophostatase (n-C16:0), EC 3.6.1.26
   CDP-1,2-dihexadecanoylglycerol + H2O → CMP + 2 H+ + 1,2-dihexadecanoyl-sn-glycerol 3-phosphate  (cytoplasm)
   Genes: HMPREF1430_RS01080

41. Phosphatidylglycerol synthase (n-C16:0), EC 2.7.8.5
   CDP-1,2-dihexadecanoylglycerol + Glycerol 3-phosphate → CMP + H+ + Phosphatidylglycerophosphate (dihexadecanoyl, n-C16:0)  (cytoplasm)
   Genes: HMPREF1430_RS02395 or WP_025451096.1

42. phosphatidylglycerol phosphate phosphatase (n-C16:0), EC 3.1.3.27
   H2O + Phosphatidylglycerophosphate (dihexadecanoyl, n-C16:0) → Phosphatidylglycerol (dihexadecanoyl, n-C16:0) + phosphate  (cytoplasm)
   Genes: HMPREF1430_RS01415 or WP_001968637.1

43. Phosphatidylserine syntase (n-C16:0), EC 2.7.8.8
   CDP-1,2-dihexadecanoylglycerol + L-serine → CMP + H+ + phosphatidylserine (dihexadecanoyl, n-C16:0)  (cytoplasm)
   Genes: HMPREF1430_RS02115 or WP_001941970.1

44. Phosphatidylserine decarboxylase (n-C16:0), EC 4.1.1.65
   H+ + phosphatidylserine (dihexadecanoyl, n-C16:0) → CO2 + phosphatidylethanolamine (dihexadecanoyl, n-C16:0)  (cytoplasm)
   Genes: WP_001968579.1

45. isotetradecanoyl-1-acylglycerol-3-phosphate O-acyltransferase, EC 2.3.1.51
   1-isotetradecanoyl-sn-glycerol 3-phosphate (12-methyl-tridecanoyl, iso-C14) + fa1coa,Iso-C14:0 CoA Isotetradecanoyl-CoA → CoA + H+ + 1,2-diisotetradecanoyl-sn-glycerol 3-phosphate (12-methyl-tridecanoyl, iso-C14)  (cytoplasm)
   Genes: HMPREF1430_RS01310

46. isotetradecanoyl-phosphatidate cytidylyltransferase, EC 2.7.7.41
   CTP + H+ + 1,2-diisotetradecanoyl-sn-glycerol 3-phosphate (12-methyl-tridecanoyl, iso-C14) → CDP-1,2-diisotetradecanoylglycerol (12-methyl-tridecanoyl, iso-C14) + Diphosphate  (cytoplasm)
   Genes: WP_001924454.1 or HMPREF1430_RS07080

47. isotetradecanoyl-CDPdiacylglycerolsn-glycerol-3-phosphate 3-phosphatidyltransferase, EC 2.7.8.5
   CDP-1,2-diisotetradecanoylglycerol (12-methyl-tridecanoyl, iso-C14) + Glycerol 3-phosphate → CMP + H+ + Phosphatidylglycerophosphate (12-methyltridecanoyl, iso-C14)  (cytoplasm)
   Genes: WP_025451096.1 or HMPREF1430_RS02395

48. isotetradecanoyl-Phosphatidylglycerophosphate phosphohydrolase, EC 3.1.3.27
   H2O + Phosphatidylglycerophosphate (12-methyltridecanoyl, iso-C14) → Phosphatidylglycerol (12-methyltridecanoyl, iso-C14) + phosphate  (cytoplasm)
   Genes: HMPREF1430_RS01415 or WP_001968637.1

49. isotetradecanoyl-CDPdiacylglycerol-serine O-phosphatidyltransferase, EC 2.7.8.8
   CDP-1,2-diisotetradecanoylglycerol (12-methyl-tridecanoyl, iso-C14) + L-serine → CMP + H+ + Phosphatidylserine (12-methyl-tridecanoyl, iso-C14)  (cytoplasm)
   Genes: HMPREF1430_RS02115 or WP_001941970.1

50. isotetradecanoyl-phosphatidylserine decarboxylase, EC 4.1.1.65
   H+ + Phosphatidylserine (12-methyl-tridecanoyl, iso-C14) → CO2 + Phosphatidylethanolamine (12-methyl-tridecanoyl, iso-C14)  (cytoplasm)
   Genes: WP_001968579.1

51. isotetradecanoyl-glycerol-3-phosphate O-acyltransferase, EC 2.3.1.15
   Glycerol 3-phosphate + H+ + fa1coa,Iso-C14:0 CoA Isotetradecanoyl-CoA → 1-isotetradecanoyl-sn-glycerol 3-phosphate (12-methyl-tridecanoyl, iso-C14) + CoA  (cytoplasm)
   Genes: WP_025451121.1 or (HMPREF1430_RS03535 and HMPREF1430_RS07155)

52. isopentadecanoyl-1-acylglycerol-3-phosphate O-acyltransferase, EC 2.3.1.51
   1-isopentadecanoyl-sn-glycerol 3-phosphate (13-methyl-tetradecanoyl, iso-C15) + fa3coa,Iso-C15:0 CoA Isopentadecanoyl-CoA → CoA + H+ + 1,2-diisopentadecanoyl-sn-glycerol 3-phosphate (13-methyl-tetradecanoyl, iso-C15)  (cytoplasm)
   Genes: HMPREF1430_RS01310

53. isopentadecanoyl-phosphatidate cytidylyltransferase, EC 2.7.7.41
   CTP + H+ + 1,2-diisopentadecanoyl-sn-glycerol 3-phosphate (13-methyl-tetradecanoyl, iso-C15) → CDP-1,2-diisopentadecanoylglycerol (13-methyl-tetradecanoyl, iso-C15) + Diphosphate  (cytoplasm)
   Genes: HMPREF1430_RS07080 or WP_001924454.1

54. isopentadecanoyl-CDPdiacylglycerolsn-glycerol-3-phosphate 3-phosphatidyltransferase, EC 2.7.8.5
   CDP-1,2-diisopentadecanoylglycerol (13-methyl-tetradecanoyl, iso-C15) + Glycerol 3-phosphate → CMP + H+ + Phosphatidylglycerophosphate (13-methyltetradecanoyl, iso-C15)  (cytoplasm)
   Genes: HMPREF1430_RS02395 or WP_025451096.1

55. isopentadecanoyl-Phosphatidylglycerophosphate phosphohydrolase, EC 3.1.3.27
   H2O + Phosphatidylglycerophosphate (13-methyltetradecanoyl, iso-C15) → Phosphatidylglycerol (13-methyltetradecanoyl, iso-C15) + phosphate  (cytoplasm)
   Genes: HMPREF1430_RS01415 or WP_001968637.1

56. isopentadecanoyl-CDPdiacylglycerol-serine O-phosphatidyltransferase, EC 2.7.8.8
   CDP-1,2-diisopentadecanoylglycerol (13-methyl-tetradecanoyl, iso-C15) + L-serine → CMP + H+ + Phosphatidylserine (13-methyl-tetradecanoyl, iso-C15)  (cytoplasm)
   Genes: HMPREF1430_RS02115 or WP_001941970.1

57. isopentadecanoyl-phosphatidylserine decarboxylase, EC 4.1.1.65
   H+ + Phosphatidylserine (13-methyl-tetradecanoyl, iso-C15) → CO2 + Phosphatidylethanolamine (13-methyl-tetradecanoyl, iso-C15)  (cytoplasm)
   Genes: WP_001968579.1

58. isopentadecanoyl-glycerol-3-phosphate O-acyltransferase, EC 2.3.1.15
   Glycerol 3-phosphate + H+ + fa3coa,Iso-C15:0 CoA Isopentadecanoyl-CoA → 1-isopentadecanoyl-sn-glycerol 3-phosphate (13-methyl-tetradecanoyl, iso-C15) + CoA  (cytoplasm)
   Genes: WP_025451121.1 or (HMPREF1430_RS03535 and HMPREF1430_RS07155)

59. isoheptadecanoyl-1-acylglycerol-3-phosphate O-acyltransferase, EC 2.3.1.51
   1-isoheptadecanoyl-sn-glycerol 3-phosphate (15-methyl-hexadecanoyl, iso-C17) + fa11coa, Iso-C17:0 CoA Isoheptadecanoyl-CoA → CoA + 1,2-diisoheptadecanoyl-sn-glycerol 3-phosphate (15-methyl-hexadecanoyl, iso-C17)  (cytoplasm)
   Genes: HMPREF1430_RS01310

60. isoheptadecanoyl-phosphatidate cytidylyltransferase, EC 2.7.7.41
   CTP + H+ + 1,2-diisoheptadecanoyl-sn-glycerol 3-phosphate (15-methyl-hexadecanoyl, iso-C17) → CDP-1,2-diisoheptadecanoylglycerol (15-methyl-hexadecanoyl, iso-C17) + Diphosphate  (cytoplasm)
   Genes: WP_001924454.1 or HMPREF1430_RS07080

61. isoheptadecanoyl-CDPdiacylglycerolsn-glycerol-3-phosphate 3-phosphatidyltransferase, EC 2.7.8.5
   CDP-1,2-diisoheptadecanoylglycerol (15-methyl-hexadecanoyl, iso-C17) + Glycerol 3-phosphate → CMP + H+ + Phosphatidylglycerophosphate (15-methyl-hexadecanoyl, iso-C17)  (cytoplasm)
   Genes: HMPREF1430_RS02395 or WP_025451096.1

62. isoheptadecanoyl-Phosphatidylglycerophosphate phosphohydrolase, EC 3.1.3.27
   H2O + Phosphatidylglycerophosphate (15-methyl-hexadecanoyl, iso-C17) → Phosphatidylglycerol (15-methyl-hexadecanoyl, iso-C17) + phosphate  (cytoplasm)
   Genes: HMPREF1430_RS01415 or WP_001968637.1

63. isoheptadecanoyl-CDPdiacylglycerol-serine O-phosphatidyltransferase, EC 2.7.8.8
   CDP-1,2-diisoheptadecanoylglycerol (15-methyl-hexadecanoyl, iso-C17) + L-serine → CMP + H+ + Phosphatidylserine (15-methyl-hexadecanoyl, iso-C17)  (cytoplasm)
   Genes: WP_001941970.1 or HMPREF1430_RS02115

64. isoheptadecanoyl-phosphatidylserine decarboxylase, EC 4.1.1.65
   H+ + Phosphatidylserine (15-methyl-hexadecanoyl, iso-C17) → CO2 + Phosphatidylethanolamine (15-methyl-hexadecanoyl, iso-C17)  (cytoplasm)
   Genes: WP_001968579.1

65. isoheptadecanoyl-glycerol-3-phosphate O-acyltransferase, EC 2.3.1.15
   Glycerol 3-phosphate + fa11coa, Iso-C17:0 CoA Isoheptadecanoyl-CoA → 1-isoheptadecanoyl-sn-glycerol 3-phosphate (15-methyl-hexadecanoyl, iso-C17) + CoA  (cytoplasm)
   Genes: WP_025451121.1 or (HMPREF1430_RS07155 and HMPREF1430_RS03535)

66. isohexadecanoyl-1-acylglycerol-3-phosphate O-acyltransferase, EC 2.3.1.51
   1-isohexadecanoyl-sn-glycerol 3-phosphate (14-methyl-pentadecanoyl, iso-C16) + fa6coa,Iso-C16:0 CoA Isohexadecanoyl-CoA → CoA + H+ + 1,2-diisohexadecanoyl-sn-glycerol 3-phosphate (14-methyl-pentadecanoyl, iso-C16)  (cytoplasm)
   Genes: HMPREF1430_RS01310

67. isohexadecanoyl-phosphatidate cytidylyltransferase, EC 2.7.7.41
   CTP + H+ + 1,2-diisohexadecanoyl-sn-glycerol 3-phosphate (14-methyl-pentadecanoyl, iso-C16) → CDP-1,2-diisohexadecanoylglycerol (14-methyl-pentadecanoyl, iso-C16) + Diphosphate  (cytoplasm)
   Genes: WP_001924454.1 or HMPREF1430_RS07080

68. isohexadecanoyl-CDPdiacylglycerolsn-glycerol-3-phosphate 3-phosphatidyltransferase, EC 2.7.8.5
   CDP-1,2-diisohexadecanoylglycerol (14-methyl-pentadecanoyl, iso-C16) + Glycerol 3-phosphate → CMP + H+ + Phosphatidylglycerophosphate (14-methylpentadecanoyl, iso-C16)  (cytoplasm)
   Genes: WP_025451096.1 or HMPREF1430_RS02395

69. isohexadecanoyl-Phosphatidylglycerophosphate phosphohydrolase, EC 3.1.3.27
   H2O + Phosphatidylglycerophosphate (14-methylpentadecanoyl, iso-C16) → Phosphatidylglycerol (14-methylpentadecanoyl, iso-C16) + phosphate  (cytoplasm)
   Genes: WP_001968637.1 or HMPREF1430_RS01415

70. isohexadecanoyl-CDPdiacylglycerol-serine O-phosphatidyltransferase, EC 2.7.8.8
   CDP-1,2-diisohexadecanoylglycerol (14-methyl-pentadecanoyl, iso-C16) + L-serine → CMP + H+ + Phosphatidylserine (14-methyl-pentadecanoyl, iso-C16)  (cytoplasm)
   Genes: WP_001941970.1 or HMPREF1430_RS02115

71. isohexadecanoyl-phosphatidylserine decarboxylase, EC 4.1.1.65
   H+ + Phosphatidylserine (14-methyl-pentadecanoyl, iso-C16) → CO2 + Phosphatidylethanolamine (14-methyl-pentadecanoyl, iso-C16)  (cytoplasm)
   Genes: WP_001968579.1

72. isohexadecanoyl-glycerol-3-phosphate O-acyltransferase, EC 2.3.1.15
   Glycerol 3-phosphate + H+ + fa6coa,Iso-C16:0 CoA Isohexadecanoyl-CoA → 1-isohexadecanoyl-sn-glycerol 3-phosphate (14-methyl-pentadecanoyl, iso-C16) + CoA  (cytoplasm)
   Genes: WP_025451121.1 or (HMPREF1430_RS07155 and HMPREF1430_RS03535)

73. anteisopentadecanoyl-1-acylglycerol-3-phosphate O-acyltransferase, EC 2.3.1.51
   1-anteisopentadecanoyl-sn-glycerol 3-phosphate (12-methyl-tetradecanoyl, anteiso-C15) + fa4coa,Anteiso-C15:0 CoA Anteisopentadecanoyl-CoA → CoA + H+ + 1,2-dianteisopentadecanoyl-sn-glycerol 3-phosphate (12-methyl-tetradecanoyl, anteiso-C15)  (cytoplasm)
   Genes: HMPREF1430_RS01310

74. anteisopentadecanoyl-phosphatidate cytidylyltransferase, EC 2.7.7.41
   CTP + H+ + 1,2-dianteisopentadecanoyl-sn-glycerol 3-phosphate (12-methyl-tetradecanoyl, anteiso-C15) → CDP-1,2-dianteisopentadecanoylglycerol (12-methyl-tetradecanoyl, anteiso-C15) + Diphosphate  (cytoplasm)
   Genes: WP_001924454.1 or HMPREF1430_RS07080

75. anteisopentadecanoyl-CDPdiacylglycerolsn-glycerol-3-phosphate 3-phosphatidyltransferase, EC 2.7.8.5
   CDP-1,2-dianteisopentadecanoylglycerol (12-methyl-tetradecanoyl, anteiso-C15) + Glycerol 3-phosphate → CMP + H+ + Phosphatidylglycerophosphate (12-methyl-tetradecanoyl, anteiso-C15)  (cytoplasm)
   Genes: HMPREF1430_RS02395 or WP_025451096.1

76. anteisopentadecanoyl-Phosphatidylglycerophosphate phosphohydrolase, EC 3.1.3.27
   H2O + Phosphatidylglycerophosphate (12-methyl-tetradecanoyl, anteiso-C15) → Phosphatidylglycerol (12-methyl-tetradecanoyl, anteiso-C15) + phosphate  (cytoplasm)
   Genes: HMPREF1430_RS01415 or WP_001968637.1

77. anteisopentadecanoyl-CDPdiacylglycerol-serine O-phosphatidyltransferase, EC 2.7.8.8
   CDP-1,2-dianteisopentadecanoylglycerol (12-methyl-tetradecanoyl, anteiso-C15) + L-serine → CMP + H+ + Phosphatidylserine (12-methyl-tetradecanoyl, anteiso-C15)  (cytoplasm)
   Genes: WP_001941970.1 or HMPREF1430_RS02115

78. anteisopentadecanoyl-phosphatidylserine decarboxylase, EC 4.1.1.65
   H+ + Phosphatidylserine (12-methyl-tetradecanoyl, anteiso-C15) → CO2 + Phosphatidylethanolamine (12-methyl-tetradecanoyl, anteiso-C15)  (cytoplasm)
   Genes: WP_001968579.1

79. anteisopentadecanoyl-glycerol-3-phosphate O-acyltransferase, EC 2.3.1.15
   fa4coa,Anteiso-C15:0 CoA Anteisopentadecanoyl-CoA + Glycerol 3-phosphate + H+ → 1-anteisopentadecanoyl-sn-glycerol 3-phosphate (12-methyl-tetradecanoyl, anteiso-C15) + CoA  (cytoplasm)
   Genes: WP_025451121.1 or (HMPREF1430_RS03535 and HMPREF1430_RS07155)

80. anteisoheptadecanoyl-1-acylglycerol-3-phosphate O-acyltransferase, EC 2.3.1.51
   1-anteisoheptadecanoyl-sn-glycerol 3-phosphate (14-methyl-hexadecanoyl, anteiso-C17) + fa12coa,Anteiso-C17:0 CoA Anteisoheptadecanoyl-CoA → CoA + 1,2-dianteisoheptadecanoyl-sn-glycerol 3-phosphate (14-methyl-hexadecanoyl, anteiso-C17)  (cytoplasm)
   Genes: HMPREF1430_RS01310

81. anteisoheptadecanoyl-phosphatidate cytidylyltransferase, EC 2.7.7.41
   CTP + H+ + 1,2-dianteisoheptadecanoyl-sn-glycerol 3-phosphate (14-methyl-hexadecanoyl, anteiso-C17) → CDP-1,2-dianteisoheptadecanoylglycerol (14-methyl-hexadecanoyl, anteiso-C17) + Diphosphate  (cytoplasm)
   Genes: WP_001924454.1 or HMPREF1430_RS07080

82. anteisoheptadecanoyl-CDPdiacylglycerolsn-glycerol-3-phosphate 3-phosphatidyltransferase, EC 2.7.8.5
   CDP-1,2-dianteisoheptadecanoylglycerol (14-methyl-hexadecanoyl, anteiso-C17) + Glycerol 3-phosphate → CMP + H+ + Phosphatidylglycerophosphate (14-methyl-hexadecanoyl, anteiso-C17)  (cytoplasm)
   Genes: WP_025451096.1 or HMPREF1430_RS02395

83. anteisoheptadecanoyl-Phosphatidylglycerophosphate phosphohydrolase, EC 3.1.3.27
   H2O + Phosphatidylglycerophosphate (14-methyl-hexadecanoyl, anteiso-C17) → Phosphatidylglycerol (14-methyl-hexadecanoyl, anteiso-C17) + phosphate  (cytoplasm)
   Genes: WP_001968637.1 or HMPREF1430_RS01415

84. anteisoheptadecanoyl-CDPdiacylglycerol-serine O-phosphatidyltransferase, EC 2.7.8.8
   CDP-1,2-dianteisoheptadecanoylglycerol (14-methyl-hexadecanoyl, anteiso-C17) + L-serine → CMP + H+ + Phosphatidylserine (14-methyl-hexadecanoyl, anteiso-C17)  (cytoplasm)
   Genes: WP_001941970.1 or HMPREF1430_RS02115

85. anteisoheptadecanoyl-phosphatidylserine decarboxylase, EC 4.1.1.65
   H+ + Phosphatidylserine (14-methyl-hexadecanoyl, anteiso-C17) → CO2 + Phosphatidylethanolamine (14-methyl-hexadecanoyl, anteiso-C17)  (cytoplasm)
   Genes: WP_001968579.1

86. anteisoheptadecanoyl-glycerol-3-phosphate O-acyltransferase, EC 2.3.1.15
   fa12coa,Anteiso-C17:0 CoA Anteisoheptadecanoyl-CoA + Glycerol 3-phosphate → 1-anteisoheptadecanoyl-sn-glycerol 3-phosphate (14-methyl-hexadecanoyl, anteiso-C17) + CoA  (cytoplasm)
   Genes: WP_025451121.1 or (HMPREF1430_RS03535 and HMPREF1430_RS07155)

87. N-Acyl-L-amino-acid amidohydrolase
   N-Acyl-L-amino acid + H2O ⇌ R total + H+ + L-2-Amino acid  (cytoplasm)
   Genes: WP_001970230.1

88. 6-carboxyhexanoate-CoA ligase, EC 6.2.1.14
   ATP + CoA + Pimelate → AMP + Pimeloyl-CoA + Diphosphate  (cytoplasm)

89. Choline dehydrogenase (NADP)
   Choline + NADP+ ⇌ betaine aldehyde + H+ + NADPH  (cytoplasm)
   Genes: HMPREF1430_RS05370 or HMPREF1430_RS05005 or WP_025451164.1

90. Ethanolamine-Phosphate Cytidylyltransferase, EC 2.7.7.14
   (2-Aminoethyl)phosphonate + CTP + H+ → CMP-2-aminoethylphosphonate + Diphosphate  (cytoplasm)
   Genes: HMPREF1430_RS06995

91. glycerol-3-phosphate acyltransferase (C12:0), EC 2.3.1.15
   Dodecanoyl-ACP (n-C12:0ACP) + Glycerol 3-phosphate → 1-acyl-sn-glycerol 3-phosphate(2-) + acyl carrier protein  (cytoplasm)
   Genes: WP_025451121.1 or (HMPREF1430_RS03535 and HMPREF1430_RS07155)

92. 1-tetradecanoyl-sn-glycerol 3-phosphate O-acyltransferase (n-C12:0), EC 2.3.1.51
   1-acyl-sn-glycerol 3-phosphate(2-) + Dodecanoyl-ACP (n-C12:0ACP) → acyl carrier protein + 1,2-didodecanoyl-sn-glycerol 3-phosphate  (cytoplasm)
   Genes: HMPREF1430_RS01310

93. CDP-diacylglycerol synthetase (n-C12:0), EC 2.7.7.41
   CTP + H+ + 1,2-didodecanoyl-sn-glycerol 3-phosphate → CDP-1,2-didodecanoylglycerol + Diphosphate  (cytoplasm)
   Genes: WP_001924454.1 or HMPREF1430_RS07080

94. CDP-Diacylglycerol pyrophostatase (n-C12:0), EC 3.6.1.26
   CDP-1,2-didodecanoylglycerol + H2O → CMP + 2 H+ + 1,2-didodecanoyl-sn-glycerol 3-phosphate  (cytoplasm)
   Genes: HMPREF1430_RS01080

95. Phosphatidylglycerol synthase (n-C12:0), EC 2.7.8.5
   CDP-1,2-didodecanoylglycerol + Glycerol 3-phosphate → CMP + H+ + Phosphatidylglycerophosphate (didodecanoyl, n-C12:0)  (cytoplasm)
   Genes: HMPREF1430_RS02395 or WP_025451096.1

96. phosphatidylglycerol phosphate phosphatase (n-C14:0), EC 3.1.3.27
   H2O + Phosphatidylglycerophosphate (didodecanoyl, n-C12:0) → Phosphatidylglycerol (didodecanoyl, n-C12:0) + phosphate  (cytoplasm)
   Genes: HMPREF1430_RS01415 or WP_001968637.1

97. Phosphatidylserine syntase (n-C12:0), EC 2.7.8.8
   CDP-1,2-didodecanoylglycerol + L-serine → CMP + H+ + phosphatidylserine (didodecanoyl, n-C12:0)  (cytoplasm)
   Genes: WP_001941970.1 or HMPREF1430_RS02115

98. Phosphatidylserine decarboxylase (n-C12:0), EC 4.1.1.65
   H+ + phosphatidylserine (didodecanoyl, n-C12:0) → CO2 + phosphatidylethanolamine (didodecanoyl, n-C12:0)  (cytoplasm)
   Genes: WP_001968579.1

99. glycerol-3-phosphate acyltransferase (C14:0), EC 2.3.1.15
   Glycerol 3-phosphate + Myristoyl-ACP (n-C14:0ACP) → 1-tetradecanoyl-sn-glycerol 3-phosphate + acyl carrier protein  (cytoplasm)
   Genes: WP_025451121.1 or (HMPREF1430_RS03535 and HMPREF1430_RS07155)

100. 1-tetradecanoyl-sn-glycerol 3-phosphate O-acyltransferase (n-C14:0), EC 2.3.1.51
   1-tetradecanoyl-sn-glycerol 3-phosphate + Myristoyl-ACP (n-C14:0ACP) → acyl carrier protein + 1,2-ditetradecanoyl-sn-glycerol 3-phosphate  (cytoplasm)
   Genes: HMPREF1430_RS01310

101. glycerol-3-phosphate acyltransferase (C14:1), EC 2.3.1.15
   Glycerol 3-phosphate + cis-tetradec-7-enoyl-[acyl-carrier protein] (n-C14:1) → 1-tetradec-7-enoyl-sn-glycerol 3-phosphate + acyl carrier protein  (cytoplasm)
   Genes: WP_025451121.1 or (HMPREF1430_RS07155 and HMPREF1430_RS03535)

102. 1-tetradec-7-enoyl-sn-glycerol 3-phosphate O-acyltransferase (n-C14:1), EC 2.3.1.51
   1-tetradec-7-enoyl-sn-glycerol 3-phosphate + cis-tetradec-7-enoyl-[acyl-carrier protein] (n-C14:1) → acyl carrier protein + 1,2-ditetradec-7-enoyl-sn-glycerol 3-phosphate  (cytoplasm)
   Genes: HMPREF1430_RS01310

103. CDP-diacylglycerol synthetase (n-C14:1), EC 2.7.7.41
   CTP + H+ + 1,2-ditetradec-7-enoyl-sn-glycerol 3-phosphate → CDP-1,2-ditetradec-7-enoylglycerol + Diphosphate  (cytoplasm)
   Genes: HMPREF1430_RS07080 or WP_001924454.1

104. CDP-Diacylglycerol pyrophostatase (n-C14:1), EC 3.6.1.26
   CDP-1,2-ditetradec-7-enoylglycerol + H2O → CMP + 2 H+ + 1,2-ditetradec-7-enoyl-sn-glycerol 3-phosphate  (cytoplasm)
   Genes: HMPREF1430_RS01080

105. Phosphatidylglycerol synthase (n-C14:1), EC 2.7.8.5
   CDP-1,2-ditetradec-7-enoylglycerol + Glycerol 3-phosphate → CMP + H+ + Phosphatidylglycerophosphate (ditetradec-7-enoyl, n-C14:1)  (cytoplasm)
   Genes: WP_025451096.1 or HMPREF1430_RS02395

106. phosphatidylglycerol phosphate phosphatase (n-C14:1), EC 3.1.3.27
   H2O + Phosphatidylglycerophosphate (ditetradec-7-enoyl, n-C14:1) → Phosphatidylglycerol (ditetradec-7-enoyl, n-C14:1) + phosphate  (cytoplasm)
   Genes: HMPREF1430_RS01415 or WP_001968637.1

107. Phosphatidylserine syntase (n-C14:1), EC 2.7.8.8
   CDP-1,2-ditetradec-7-enoylglycerol + L-serine → CMP + H+ + phosphatidylserine (ditetradec-7-enoyl, n-C14:1)  (cytoplasm)
   Genes: WP_001941970.1 or HMPREF1430_RS02115

108. Phosphatidylserine decarboxylase (n-C14:1), EC 4.1.1.65
   H+ + phosphatidylserine (ditetradec-7-enoyl, n-C14:1) → CO2 + phosphatidylethanolamine (ditetradec-7-enoyl, n-C14:1)  (cytoplasm)
   Genes: WP_001968579.1

109. glycerol-3-phosphate acyltransferase (C16:0), EC 2.3.1.15
   Glycerol 3-phosphate + Palmitoyl-ACP (n-C16:0ACP) → 1-hexadecanoyl-sn-glycerol 3-phosphate + acyl carrier protein  (cytoplasm)
   Genes: WP_025451121.1 or (HMPREF1430_RS07155 and HMPREF1430_RS03535)

110. 1-hexadecanoyl-sn-glycerol 3-phosphate O-acyltransferase (n-C16:0), EC 2.3.1.51
   1-hexadecanoyl-sn-glycerol 3-phosphate + Palmitoyl-ACP (n-C16:0ACP) → acyl carrier protein + 1,2-dihexadecanoyl-sn-glycerol 3-phosphate  (cytoplasm)
   Genes: HMPREF1430_RS01310

111. glycerol-3-phosphate acyltransferase (C16:1), EC 2.3.1.15
   Glycerol 3-phosphate + cis-hexadec-9-enoyl-[acyl-carrier protein] (n-C16:1) → 1-hexadec-9-enoyl-sn-glycerol 3-phosphate + acyl carrier protein  (cytoplasm)
   Genes: WP_025451121.1 or (HMPREF1430_RS07155 and HMPREF1430_RS03535)

112. 1-hexadec-7-enoyl-sn-glycerol 3-phosphate O-acyltransferase (n-C16:1), EC 2.3.1.51
   1-hexadec-9-enoyl-sn-glycerol 3-phosphate + cis-hexadec-9-enoyl-[acyl-carrier protein] (n-C16:1) → acyl carrier protein + 1,2-dihexadec-9-enoyl-sn-glycerol 3-phosphate  (cytoplasm)
   Genes: HMPREF1430_RS01310

113. CDP-diacylglycerol synthetase (n-C16:1), EC 2.7.7.41
   CTP + H+ + 1,2-dihexadec-9-enoyl-sn-glycerol 3-phosphate → CDP-1,2-dihexadec-9-enoylglycerol + Diphosphate  (cytoplasm)
   Genes: HMPREF1430_RS07080 or WP_001924454.1

114. CDP-Diacylglycerol pyrophostatase (n-C16:1), EC 3.6.1.26
   CDP-1,2-dihexadec-9-enoylglycerol + H2O → CMP + 2 H+ + 1,2-dihexadec-9-enoyl-sn-glycerol 3-phosphate  (cytoplasm)
   Genes: HMPREF1430_RS01080

115. Phosphatidylglycerol synthase (n-C16:1), EC 2.7.8.5
   CDP-1,2-dihexadec-9-enoylglycerol + Glycerol 3-phosphate → CMP + H+ + Phosphatidylglycerophosphate (dihexadec-9-enoyl, n-C16:1)  (cytoplasm)
   Genes: WP_025451096.1 or HMPREF1430_RS02395

116. phosphatidylglycerol phosphate phosphatase (n-C16:1), EC 3.1.3.27
   H2O + Phosphatidylglycerophosphate (dihexadec-9-enoyl, n-C16:1) → Phosphatidylglycerol (dihexadec-9-enoyl, n-C16:1) + phosphate  (cytoplasm)
   Genes: HMPREF1430_RS01415 or WP_001968637.1

117. Phosphatidylserine syntase (n-C16:1), EC 2.7.8.8
   CDP-1,2-dihexadec-9-enoylglycerol + L-serine → CMP + H+ + phosphatidylserine (dihexadec-9-enoyl, n-C16:1)  (cytoplasm)
   Genes: WP_001941970.1 or HMPREF1430_RS02115

118. Phosphatidylserine decarboxylase (n-C16:1), EC 4.1.1.65
   H+ + phosphatidylserine (dihexadec-9-enoyl, n-C16:1) → CO2 + phosphatidylethanolamine (dihexadec-9enoyl, n-C16:1)  (cytoplasm)
   Genes: WP_001968579.1

119. glycerol-3-phosphate acyltransferase (C18:0), EC 2.3.1.15
   Glycerol 3-phosphate + Octadecanoyl-ACP (n-C18:0ACP) → 1-octadecanoyl-sn-glycerol 3-phosphate + acyl carrier protein  (cytoplasm)
   Genes: WP_025451121.1 or (HMPREF1430_RS07155 and HMPREF1430_RS03535)

120. 1-octadecanoyl-sn-glycerol 3-phosphate O-acyltransferase (n-C18:0), EC 2.3.1.51
   1-octadecanoyl-sn-glycerol 3-phosphate + Octadecanoyl-ACP (n-C18:0ACP) → acyl carrier protein + 1,2-dioctadecanoyl-sn-glycerol 3-phosphate  (cytoplasm)
   Genes: HMPREF1430_RS01310

121. glycerol-3-phosphate acyltransferase (C18:1), EC 2.3.1.15
   Glycerol 3-phosphate + cis-octadec-11-enoyl-[acyl-carrier protein] (n-C18:1) → 1-octadec-11-enoyl-sn-glycerol 3-phosphate + acyl carrier protein  (cytoplasm)
   Genes: WP_025451121.1 or (HMPREF1430_RS03535 and HMPREF1430_RS07155)

122. 1-octadec-7-enoyl-sn-glycerol 3-phosphate O-acyltransferase (n-C18:1), EC 2.3.1.51
   1-octadec-11-enoyl-sn-glycerol 3-phosphate + cis-octadec-11-enoyl-[acyl-carrier protein] (n-C18:1) → acyl carrier protein + 1,2-dioctadec-11-enoyl-sn-glycerol 3-phosphate  (cytoplasm)
   Genes: HMPREF1430_RS01310

123. CDP-diacylglycerol synthetase (n-C18:1), EC 2.7.7.41
   CTP + H+ + 1,2-dioctadec-11-enoyl-sn-glycerol 3-phosphate → CDP-1,2-dioctadec-11-enoylglycerol + Diphosphate  (cytoplasm)
   Genes: WP_001924454.1 or HMPREF1430_RS07080

124. CDP-Diacylglycerol pyrophostatase (n-C18:1), EC 3.6.1.26
   CDP-1,2-dioctadec-11-enoylglycerol + H2O → CMP + 2 H+ + 1,2-dioctadec-11-enoyl-sn-glycerol 3-phosphate  (cytoplasm)
   Genes: HMPREF1430_RS01080

125. Phosphatidylglycerol synthase (n-C18:1), EC 2.7.8.5
   CDP-1,2-dioctadec-11-enoylglycerol + Glycerol 3-phosphate → CMP + H+ + Phosphatidylglycerophosphate (dioctadec-11-enoyl, n-C18:1)  (cytoplasm)
   Genes: HMPREF1430_RS02395 or WP_025451096.1

126. phosphatidylglycerol phosphate phosphatase (n-C18:1), EC 3.1.3.27
   H2O + Phosphatidylglycerophosphate (dioctadec-11-enoyl, n-C18:1) → Phosphatidylglycerol (dioctadec-11-enoyl, n-C18:1) + phosphate  (cytoplasm)
   Genes: WP_001968637.1 or HMPREF1430_RS01415

127. Phosphatidylserine syntase (n-C18:1), EC 2.7.8.8
   CDP-1,2-dioctadec-11-enoylglycerol + L-serine → CMP + H+ + phosphatidylserine (dioctadec-11-enoyl, n-C18:1)  (cytoplasm)
   Genes: HMPREF1430_RS02115 or WP_001941970.1

128. Phosphatidylserine decarboxylase (n-C18:1), EC 4.1.1.65
   H+ + phosphatidylserine (dioctadec-11-enoyl, n-C18:1) → CO2 + phosphatidylethanolamine (dioctadec-11-enoyl, n-C18:1)  (cytoplasm)
   Genes: WP_001968579.1

129. Glycerol-3-Phosphate Dehydrogenase (NAD), EC 1.1.1.94
   Glycerol 3-phosphate + NAD+ ⇌ Dihydroxyacetone phosphate + H+ + NADH  (cytoplasm)
   Genes: HMPREF1430_RS04595 or HMPREF1430_RS04595

130. glycerol-3-phosphate dehydrogenase (NADP), EC 1.1.1.94
   Glycerol 3-phosphate + NADP+ → Dihydroxyacetone phosphate + H+ + NADPH  (cytoplasm)
   Genes: HMPREF1430_RS04595 or HMPREF1430_RS04595

131. Phosphatidylcholine:Sterol O-Acyltransferase, EC 2.3.1.43
   cholesterol + Phosphatidylcholine → lysophosphatidylcholine + cholesterol ester  (cytoplasm)
   Genes: HMPREF1430_RS00610

132. Lysolecithin 2,3-acylmutase
   2-Acyl-Sn-Glycero-3-Phosphocholine ⇌ lysophosphatidylcholine  (cytoplasm)
   Genes: WP_001970412.1 or HMPREF1430_RS06695 or HMPREF1430_RS07590

133. CTP:N-methylethanolamine-phosphate cytidylyltransferase
   N-methylethanolaminium phosphate(1-) + CTP + H+ ⇌ CDP-N-methylethanolamine + Diphosphate  (cytoplasm)
   Genes: HMPREF1430_RS02380

134. Phosphoethanolamine Cytidyltransferase, EC 2.7.7.14
   CTP + O-phosphonatoethanaminium(1-) + H+ → CDP-ethanolamine(1-) + Diphosphate  (cytoplasm)
   Genes: HMPREF1430_RS06995

135. Alkyl Acylglycerol Phosphoethanolamine Transferase
   1-alkyl 2-acylglycerol + CDP-ethanolamine(1-) + H+ → 1-alkyl 2-acylglycerol 3-phosphoethanolamine + CMP + H2O  (cytoplasm)
   Genes: HMPREF1430_RS00245 or WP_001968306.1

Genes: WP_001970384.1, HMPREF1430_RS07515, HMPREF1430_RS01310, HMPREF1430_RS00245, WP_001968306.1, WP_001970230.1, HMPREF1430_RS01080, HMPREF1430_RS05370, HMPREF1430_RS05005, WP_025451164.1, HMPREF1430_RS07210, WP_001924454.1, HMPREF1430_RS07080, HMPREF1430_RS06995, WP_025451121.1, HMPREF1430_RS03535, HMPREF1430_RS07155, HMPREF1430_RS04595, HMPREF1430_RS00610, WP_001970412.1, HMPREF1430_RS06695, HMPREF1430_RS07590, HMPREF1430_RS02380, HMPREF1430_RS01415, WP_001968637.1, HMPREF1430_RS02395, WP_025451096.1, WP_001968579.1, WP_001941970.1, HMPREF1430_RS02115